AGORA2 Escherichia coli KTE129: Fluorobenzoate degradation
Organism: Escherichia coli KTE129
3 reactions and 1 gene.

- 3-Fluorocyclohexadiene-cis,cis-1,2-diol-1-carboxylate + NAD+ → 3-Fluorocatechol + CO2 + NADH in the cytosol. 3-fluorocyclohexadiene-cis,cis-1,2-diol-1-carboxylate:NAD+oxidoreductase (decarboxylating), encoded by WP_000347657.1.
- 4-Fluorocyclohexadiene-cis,cis-1,2-diol-1-carboxylate + NAD+ ⇌ 4-Fluorocatechol + CO2 + NADH in the cytosol. 4-fluorocyclohexadiene-cis,cis-1,2-diol-1-carboxylate:NAD+oxidoreductase (decarboxylating), encoded by WP_000347657.1.
- 5-Fluorocyclohexadiene-cis,cis-1,2-diol-1-carboxylate + NAD+ ⇌ 4-Fluorocatechol + CO2 + NADH in the cytosol. 5-Fluorocyclohexadiene-cis,cis-1,2-diol-1-carboxylate:NAD+oxidoreductase (decarboxylating), encoded by WP_000347657.1.